# Fatty acid biosynthesis - Dehalococcoides mccartyi 195
KEGG pathway det00061
Organism: Dehalococcoides mccartyi 195 (Prokaryotes > Bacteria > Chloroflexota > Dehalococcoides)
Derived from the reference map by orthology, which does not show that the pathway is active here.
Class: Metabolism > Lipid metabolism

Reactions:
* Acetyl-[acyl-carrier protein] + Malonyl-[acyl-carrier protein] => Acetoacetyl-[acp]. Acetyl-[acyl-carrier protein] + Malonyl-[acyl-carrier protein] <=> Acetoacetyl-[acp] + CO2 + Acyl-carrier protein (R04355, EC 2.3.1.179). Catalysed by 3-oxoacyl-[acyl-carrier-protein] synthase II: fabF (DET0963).
* Acetoacetyl-[acp] <=> (3R)-3-Hydroxybutanoyl-[acyl-carrier protein]. (3R)-3-Hydroxybutanoyl-[acyl-carrier protein] + NADP+ <=> Acetoacetyl-[acp] + NADPH + H+ (R04533, EC 1.1.1.100). Catalysed by 3-oxoacyl-[acyl-carrier protein] reductase: fabG (DET1277).
* But-2-enoyl-[acyl-carrier protein] <=> Butyryl-[acp]. Butyryl-[acp] + NAD+ <=> But-2-enoyl-[acyl-carrier protein] + NADH + H+ (R04429, EC 1.3.1.9). Catalysed by enoyl-[acyl-carrier protein] reductase I: DET1272.
* But-2-enoyl-[acyl-carrier protein] <=> Butyryl-[acp]. Butyryl-[acp] + NADP+ <=> But-2-enoyl-[acyl-carrier protein] + NADPH + H+ (R04430, EC 1.3.1.10). Catalysed by enoyl-[acyl-carrier protein] reductase I: DET1272.
* Butyryl-[acp] + Malonyl-[acyl-carrier protein] => 3-Oxohexanoyl-[acp]. Butyryl-[acp] + Malonyl-[acyl-carrier protein] <=> 3-Oxohexanoyl-[acp] + CO2 + Acyl-carrier protein (R04952, EC 2.3.1.179). Catalysed by 3-oxoacyl-[acyl-carrier-protein] synthase II: fabF.
* 3-Oxohexanoyl-[acp] <=> (3R)-3-Hydroxyhexanoyl-[acyl-carrier protein]. (3R)-3-Hydroxyhexanoyl-[acyl-carrier protein] + NADP+ <=> 3-Oxohexanoyl-[acp] + NADPH + H+ (R04953, EC 1.1.1.100). Catalysed by 3-oxoacyl-[acyl-carrier protein] reductase: fabG.
* trans-Hex-2-enoyl-[acp] <=> Hexanoyl-[acp]. Hexanoyl-[acp] + NAD+ <=> trans-Hex-2-enoyl-[acp] + NADH + H+ (R04955, EC 1.3.1.9). Catalysed by enoyl-[acyl-carrier protein] reductase I: DET1272.
* trans-Hex-2-enoyl-[acp] <=> Hexanoyl-[acp]. Hexanoyl-[acp] + NADP+ <=> trans-Hex-2-enoyl-[acp] + NADPH + H+ (R04956, EC 1.3.1.10). Catalysed by enoyl-[acyl-carrier protein] reductase I: DET1272.
* Hexanoyl-[acp] + Malonyl-[acyl-carrier protein] => 3-Oxooctanoyl-[acp]. Hexanoyl-[acp] + Malonyl-[acyl-carrier protein] <=> 3-Oxooctanoyl-[acp] + CO2 + Acyl-carrier protein (R04957, EC 2.3.1.179). Catalysed by 3-oxoacyl-[acyl-carrier-protein] synthase II: fabF.
* 3-Oxooctanoyl-[acp] <=> (3R)-3-Hydroxyoctanoyl-[acyl-carrier protein]. (3R)-3-Hydroxyoctanoyl-[acyl-carrier protein] + NADP+ <=> 3-Oxooctanoyl-[acp] + NADPH + H+ (R04536, EC 1.1.1.100). Catalysed by 3-oxoacyl-[acyl-carrier protein] reductase: fabG.
* trans-Oct-2-enoyl-[acp] <=> Octanoyl-[acp]. Octanoyl-[acp] + NAD+ <=> trans-Oct-2-enoyl-[acp] + NADH + H+ (R04958, EC 1.3.1.9). Catalysed by enoyl-[acyl-carrier protein] reductase I: DET1272.
* trans-Oct-2-enoyl-[acp] <=> Octanoyl-[acp]. Octanoyl-[acp] + NADP+ <=> trans-Oct-2-enoyl-[acp] + NADPH + H+ (R04959, EC 1.3.1.10). Catalysed by enoyl-[acyl-carrier protein] reductase I: DET1272.
* Octanoyl-[acp] + Malonyl-[acyl-carrier protein] => 3-Oxodecanoyl-[acp]. Octanoyl-[acp] + Malonyl-[acyl-carrier protein] <=> 3-Oxodecanoyl-[acp] + CO2 + Acyl-carrier protein (R04960, EC 2.3.1.179). Catalysed by 3-oxoacyl-[acyl-carrier-protein] synthase II: fabF.
* 3-Oxodecanoyl-[acp] <=> (3R)-3-Hydroxydecanoyl-[acyl-carrier protein]. (3R)-3-Hydroxydecanoyl-[acyl-carrier protein] + NADP+ <=> 3-Oxodecanoyl-[acp] + NADPH (R04534, EC 1.1.1.100). Catalysed by 3-oxoacyl-[acyl-carrier protein] reductase: fabG.
* trans-Dec-2-enoyl-[acp] <=> Decanoyl-[acp]. Decanoyl-[acp] + NAD+ <=> trans-Dec-2-enoyl-[acp] + NADH + H+ (R04961, EC 1.3.1.9). Catalysed by enoyl-[acyl-carrier protein] reductase I: DET1272.
* trans-Dec-2-enoyl-[acp] <=> Decanoyl-[acp]. Decanoyl-[acp] + NADP+ <=> trans-Dec-2-enoyl-[acp] + NADPH + H+ (R04962, EC 1.3.1.10). Catalysed by enoyl-[acyl-carrier protein] reductase I: DET1272.
* Decanoyl-[acp] + Malonyl-[acyl-carrier protein] => 3-Oxododecanoyl-[acp]. Decanoyl-[acp] + Malonyl-[acyl-carrier protein] <=> 3-Oxododecanoyl-[acp] + CO2 + Acyl-carrier protein (R04963, EC 2.3.1.179). Catalysed by 3-oxoacyl-[acyl-carrier-protein] synthase II: fabF.
* 3-Oxododecanoyl-[acp] <=> (3R)-3-Hydroxydodecanoyl-[acyl-carrier protein]. (3R)-3-Hydroxydodecanoyl-[acyl-carrier protein] + NADP+ <=> 3-Oxododecanoyl-[acp] + NADPH + H+ (R04964, EC 1.1.1.100). Catalysed by 3-oxoacyl-[acyl-carrier protein] reductase: fabG.
* trans-Dodec-2-enoyl-[acp] <=> Dodecanoyl-[acyl-carrier protein]. Dodecanoyl-[acyl-carrier protein] + NAD+ <=> trans-Dodec-2-enoyl-[acp] + NADH + H+ (R04724, EC 1.3.1.9). Catalysed by enoyl-[acyl-carrier protein] reductase I: DET1272.
* trans-Dodec-2-enoyl-[acp] <=> Dodecanoyl-[acyl-carrier protein]. Dodecanoyl-[acyl-carrier protein] + NADP+ <=> trans-Dodec-2-enoyl-[acp] + NADPH + H+ (R04725, EC 1.3.1.10). Catalysed by enoyl-[acyl-carrier protein] reductase I: DET1272.
* Dodecanoyl-[acyl-carrier protein] + Malonyl-[acyl-carrier protein] => 3-Oxotetradecanoyl-[acp]. Dodecanoyl-[acyl-carrier protein] + Malonyl-[acyl-carrier protein] <=> 3-Oxotetradecanoyl-[acp] + CO2 + Acyl-carrier protein (R04726, EC 2.3.1.179). Catalysed by 3-oxoacyl-[acyl-carrier-protein] synthase II: fabF.
* 3-Oxotetradecanoyl-[acp] <=> (3R)-3-Hydroxytetradecanoyl-[acyl-carrier protein]. (3R)-3-Hydroxytetradecanoyl-[acyl-carrier protein] + NADP+ <=> 3-Oxotetradecanoyl-[acp] + NADPH + H+ (R04566, EC 1.1.1.100). Catalysed by 3-oxoacyl-[acyl-carrier protein] reductase: fabG.
* trans-Tetradec-2-enoyl-[acp] <=> Tetradecanoyl-[acp]. Tetradecanoyl-[acp] + NAD+ <=> trans-Tetradec-2-enoyl-[acp] + NADH + H+ (R04966, EC 1.3.1.9). Catalysed by enoyl-[acyl-carrier protein] reductase I: DET1272.
* trans-Tetradec-2-enoyl-[acp] <=> Tetradecanoyl-[acp]. Tetradecanoyl-[acp] + NADP+ <=> trans-Tetradec-2-enoyl-[acp] + NADPH + H+ (R04967, EC 1.3.1.10). Catalysed by enoyl-[acyl-carrier protein] reductase I: DET1272.
* Tetradecanoyl-[acp] + Malonyl-[acyl-carrier protein] => 3-Oxohexadecanoyl-[acp]. Tetradecanoyl-[acp] + Malonyl-[acyl-carrier protein] <=> 3-Oxohexadecanoyl-[acp] + CO2 + Acyl-carrier protein (R04968, EC 2.3.1.179). Catalysed by 3-oxoacyl-[acyl-carrier-protein] synthase II: fabF.
* 3-Oxohexadecanoyl-[acp] <=> (3R)-3-Hydroxypalmitoyl-[acyl-carrier protein]. (3R)-3-Hydroxypalmitoyl-[acyl-carrier protein] + NADP+ <=> 3-Oxohexadecanoyl-[acp] + NADPH + H+ (R04543, EC 1.1.1.100). Catalysed by 3-oxoacyl-[acyl-carrier protein] reductase: fabG.
* trans-Hexadec-2-enoyl-[acp] <=> Hexadecanoyl-[acp]. Hexadecanoyl-[acp] + NAD+ <=> trans-Hexadec-2-enoyl-[acp] + NADH + H+ (R04969, EC 1.3.1.9). Catalysed by enoyl-[acyl-carrier protein] reductase I: DET1272.
* trans-Hexadec-2-enoyl-[acp] <=> Hexadecanoyl-[acp]. Hexadecanoyl-[acp] + NADP+ <=> trans-Hexadec-2-enoyl-[acp] + NADPH + H+ (R04970, EC 1.3.1.10). Catalysed by enoyl-[acyl-carrier protein] reductase I: DET1272.
* Malonyl-CoA => Malonyl-[acyl-carrier protein]. Malonyl-CoA + Acyl-carrier protein <=> CoA + Malonyl-[acyl-carrier protein] (R01626, EC 2.3.1.39). Catalysed by [acyl-carrier-protein] S-malonyltransferase: fabD (DET1276).
* Hexadecanoic acid => Palmitoyl-CoA. ATP + Hexadecanoic acid + CoA <=> AMP + Palmitoyl-CoA + Diphosphate (R01280, EC 6.2.1.3). Catalysed by long-chain-fatty-acid---CoA ligase: DET0946, DET1033.
* Acyl-[acyl-carrier protein] + Malonyl-[acyl-carrier protein] => 3-Oxoacyl-[acyl-carrier protein]. Acyl-[acyl-carrier protein] + Malonyl-[acyl-carrier protein] <=> 3-Oxoacyl-[acyl-carrier protein] + CO2 + Acyl-carrier protein (R02768, EC 2.3.1.179). Catalysed by 3-oxoacyl-[acyl-carrier-protein] synthase II: fabF.
* 3-Oxoacyl-[acyl-carrier protein] <=> (3R)-3-Hydroxyacyl-[acyl-carrier protein]. (3R)-3-Hydroxyacyl-[acyl-carrier protein] + NADP+ <=> 3-Oxoacyl-[acyl-carrier protein] + NADPH + H+ (R02767, EC 1.1.1.100). Catalysed by 3-oxoacyl-[acyl-carrier protein] reductase: fabG.
* trans-2,3-Dehydroacyl-[acyl-carrier protein] <=> Acyl-[acyl-carrier protein]. Acyl-[acyl-carrier protein] + NAD+ <=> trans-2,3-Dehydroacyl-[acyl-carrier protein] + NADH + H+ (R01403, EC 1.3.1.9). Catalysed by enoyl-[acyl-carrier protein] reductase I: DET1272.
* trans-2,3-Dehydroacyl-[acyl-carrier protein] <=> Acyl-[acyl-carrier protein]. Acyl-[acyl-carrier protein] + NADP+ <=> trans-2,3-Dehydroacyl-[acyl-carrier protein] + NADPH + H+ (R01404, EC 1.3.1.10). Catalysed by enoyl-[acyl-carrier protein] reductase I: DET1272.
* Hexadecanoyl-[acp] + Malonyl-[acyl-carrier protein] => 3-Oxostearoyl-[acp]. Hexadecanoyl-[acp] + Malonyl-[acyl-carrier protein] <=> 3-Oxostearoyl-[acp] + Acyl-carrier protein + CO2 (R07762, EC 2.3.1.179). Catalysed by 3-oxoacyl-[acyl-carrier-protein] synthase II: fabF.
* 3-Oxostearoyl-[acp] <=> (3R)-3-Hydroxyoctadecanoyl-[acyl-carrier protein]. 3-Oxostearoyl-[acp] + NADPH + H+ <=> (3R)-3-Hydroxyoctadecanoyl-[acyl-carrier protein] + NADP+ (R07763, EC 1.1.1.100). Catalysed by 3-oxoacyl-[acyl-carrier protein] reductase: fabG.
* (2E)-Octadecenoyl-[acp] <=> Octadecanoyl-[acyl-carrier protein]. (2E)-Octadecenoyl-[acp] + NADH + H+ <=> Octadecanoyl-[acyl-carrier protein] + NAD+ (R07765, EC 1.3.1.9). Catalysed by enoyl-[acyl-carrier protein] reductase I: DET1272.
* Long-chain fatty acid => Long-chain acyl-CoA. ATP + Long-chain fatty acid + CoA <=> AMP + Diphosphate + Long-chain acyl-CoA (R00390, EC 6.2.1.3). Catalysed by long-chain-fatty-acid---CoA ligase: DET0946, DET1033.

Other genes on the map:
* acpP (DET1279): acyl carrier protein [K02078]

Modules complete in this genome:
* beta-Oxidation, acyl-CoA synthesis (M00086)
